One subsystem of Agrobacterium_tumefaciens_str._C58_SEED_model (yw595/SEED), a genome-scale metabolic model of Agrobacterium fabrum str. C58: 13 reactions and 10 genes.
The model file names no subsystems; reactions are grouped by the subsystem or pathway that their identifiers have in BiGG, VMH, KEGG or MetaCyc, so a group may be only a fragment of its pathway.

1. D-erythrose 4-phosphate:NAD+ oxidoreductase, EC 1.2.1.72
   H2O + NAD + D-Erythrose4-phosphate ⇌ NADH + 2 H+ + 4-Phosphoerythronate  (cytosol)
   Genes: peg.3569

2. 4-phospho-D-erythronate:NAD+ 2-oxidoreductase, EC 1.1.1.290
   NAD + 4-Phosphoerythronate ⇌ NADH + H+ + 2-Oxo-3-hydroxy-4-phosphobutanoate  (cytosol)
   Genes: AUTOCOMPLETION

3. O-Phospho-4-hydroxy-L-threonine:2-oxoglutarate aminotransferase, EC 2.6.1.52
   2-Oxoglutarate + 4-(Phosphonooxy)-threonine ⇌ L-Glutamate + 2-Oxo-3-hydroxy-4-phosphobutanoate  (cytosol)
   Genes: peg.3539

4. Pyridoxine:oxygen oxidoreductase (deaminating), EC 1.1.3.12
   O2 + Pyridoxol → H2O2 + Pyridoxal  (cytosol)
   Genes: peg.3944

5. ATP:pyridoxal 5'-phosphotransferase, EC 2.7.1.35
   ATP + Pyridoxal ⇌ ADP + Pyridoxal phosphate  (cytosol)
   Genes: peg.2499

6. ATP:pyridoxal 5'-phosphotransferase, EC 2.7.1.35
   ATP + PM ⇌ ADP + Pyridoxamine phosphate  (cytosol)
   Genes: peg.2499

7. Pyridoxamine-5'-phosphate:oxygen oxidoreductase (deaminating), EC 1.4.3.5
   H2O + O2 + Pyridoxamine phosphate → NH3 + Pyridoxal phosphate + H2O2  (cytosol)
   Genes: peg.758

8. ATP:pyridoxal 5'-phosphotransferase, EC 2.7.1.-, 2.7.1.35
   ATP + Pyridoxol ⇌ ADP + Pyridoxine phosphate  (cytosol)
   Genes: peg.2499

9. Pyridoxine 5-phosphate:oxygen oxidoreductase (deaminating), EC 1.4.3.5
   O2 + Pyridoxine phosphate → Pyridoxal phosphate + H2O2  (cytosol)
   Genes: peg.758

10. O-Phospho-4-hydroxy-L-threonine phospho-lyase (adding water), EC 4.2.3.1
   H2O + 4-(Phosphonooxy)-threonine → Phosphate + H+ + 4-Hydroxy-L-threonine  (cytosol)
   Genes: peg.787

11. NAD-dependent threonine 4-phosphate dehydrogenase, EC 1.1.1.262
   NAD + 4-(Phosphonooxy)-threonine ⇌ NADH + H+ + 2-Amino-3-oxo-4-phosphonooxybutyrate  (cytosol)
   Genes: (peg.4763) or (peg.1120)

12. rxn05116
   H+ + 2-Amino-3-oxo-4-phosphonooxybutyrate → CO2 + 3-Amino-2-oxopropyl phosphate  (cytosol)
   Genes: none (spontaneous)

13. pyridoxine 5'-phosphate synthase, EC 2.6.99.2
   1-deoxy-D-xylulose5-phosphate + 3-Amino-2-oxopropyl phosphate → 2 H2O + Phosphate + 2 H+ + Pyridoxine phosphate  (cytosol)
   Genes: peg.2033

Genes: peg.2499, peg.3569, peg.758, peg.3944, peg.3539, peg.2033, peg.787, peg.4763, peg.1120, AUTOCOMPLETION

Subsystem: Vitamin B6 metabolism